# Cardiolipin Biosynthesis CL(a-15:0/20:0/i-20:0/a-25:0) (SMP0246070)

Organism: Homo sapiens
Category: Metabolite Pathway / Metabolic

## Summary
Cardiolipin (CL) is an important component of the inner mitochondrial membrane where it constitutes about 20% of the total lipid composition. It is essential for the optimal function of numerous enzymes that are involved in mitochondrial energy metabolism (Wikipedia). Cardiolipin biosynthesis occurs mainly in the mitochondria, but there also exists an alternative synthesis route for CDP-diacylglycerol that takes place in the endoplasmic reticulum. This second route may supplement this pathway. All membrane-localized enzymes are coloured dark green in the image. First, dihydroxyacetone phosphate (or glycerone phosphate) from glycolysis is used by the cytosolic enzyme glycerol-3-phosphate dehydrogenase [NAD(+)] to synthesize sn-glycerol 3-phosphate. Second, the mitochondrial outer membrane enzyme glycerol-3-phosphate acyltransferase esterifies an acyl-group to the sn-1 position of sn-glycerol 3-phosphate to form 1-acyl-sn-glycerol 3-phosphate (lysophosphatidic acid or LPA). Third, the enzyme 1-acyl-sn-glycerol-3-phosphate acyltransferase converts LPA into phosphatidic acid (PA or 1,2-diacyl-sn-glycerol 3-phosphate) by esterifying an acyl-group to the sn-2 position of the glycerol backbone. PA is then transferred to the inner mitochondrial membrane to continue cardiolipin synthesis. Fourth, magnesium-dependent phosphatidate cytidylyltransferase catalyzes the conversion of PA into CDP-diacylglycerol. Fifth, CDP-diacylglycerol--glycerol-3-phosphate 3-phosphatidyltransferase synthesizes phosphatidylglycerophosphate (PGP). Sixth, phosphatidylglycerophosphatase and protein-tyrosine phosphatase dephosphorylates PGP to form phosphatidylglycerol (PG). Last, cardiolipin synthase catalyzes the synthesis of cardiolipin by transferring a phosphatidyl group from a second CDP-diacylglycerol to PG. It requires a divalent metal cation cofactor.

## Reactions among these elements
1. Dihydroxyacetone phosphate + NADH => Glycerol 3-phosphate + NAD; catalyst: Glycerol-3-phosphate dehydrogenase [NAD(+)], cytoplasmic (GPD1)

## Proteins
Glycerol-3-phosphate dehydrogenase [NAD(+)], cytoplasmic (GPD1, P21695); 1-Acyl-sn-glycerol-3-phosphate acyltransferase epsilon (AGPAT5, Q9NUQ2); Phosphatidate cytidylyltransferase 2 (CDS2, O95674); CDP-diacylglycerol--glycerol-3-phosphate 3-phosphatidyltransferase, mitochondrial (PGS1, Q32NB8); Phosphatidylglycerophosphatase and protein-tyrosine phosphatase 1 (PTPMT1, Q8WUK0); Cardiolipin synthase (CRLS1, Q9UJA2); Glycerol-3-phosphate acyltransferase

## Genes in the diagram
GPAM

## Metabolites
Anteisopentadecanoyl-CoA; CDP-DG(i-20:0/a-25:0); Coenzyme A; Cytidine monophosphate; Cytidine triphosphate; Dihydroxyacetone phosphate; Eicosanoyl-CoA; Glycerol 3-phosphate; Hydrogen Ion; NAD; NADH; PG(16:0/16:0); Phosphate; Pyrophosphate; Water

## References
PMID 16678169, PMID 21173190, PMID 22409430, PMID 18238778, PMID 16460752, PMID 24549054, PMID 7772607, PMID 14702039, PMID 17974005